Vitamin B6 metabolism in an organism or community that the file does not name
Subsystem of S42_minglc_871_04-11-2021 (andreas-wagner-uzh/community-assembly-2022), a genome-scale metabolic model of an organism or community that the file does not name. It holds 3 reactions.
The model file names no subsystems; reactions are grouped by the subsystem or pathway that their identifiers have in BiGG, VMH, KEGG or MetaCyc, so a group may be only a fragment of its pathway.

1. NAD-dependent threonine 4-phosphate dehydrogenase (R05681)
   NAD + 4-(Phosphonooxy)-threonine -> NADH + H+ + 2-Amino-3-oxo-4-phosphonooxybutyrate  (cytosol)

2. Pyridoxamine-5'-phosphate:oxygen oxidoreductase (deaminating) (R00277)
   H2O + O2 + pyam5p -> NH3 + Pyridoxal phosphate + H2O2  (cytosol)

3. Pyridoxine:NADP+ 4-oxidoreductase (R01708)
   NADP + pydxn <-> NADPH + H+ + pydx  (cytosol)